SRR9206142.asm1 (Gibbons-Lab/2021_microbiome_course_data): Terpenoid backbone biosynthesis
Organism: an organism or community that the file does not name
4 reactions and 4 genes.
The model file names no subsystems; reactions are grouped by the subsystem or pathway that their identifiers have in BiGG, VMH, KEGG or MetaCyc, so a group may be only a fragment of its pathway.

reaction | equation | compartment | EC | gene rule | PMID
GGTT: Geranylgeranyltranstransferase | Geranylgeranyl diphosphate + Isopentenyl diphosphate → All trans Pentaprenyl diphosphate + Diphosphate | cytosol | 2.5.1.81 | k141_2942_8 or k141_884_11 | -
PPTT: Trans pentaprenyltranstransferase | Isopentenyl diphosphate + All trans Pentaprenyl diphosphate → All trans Hexaprenyl diphosphate + Diphosphate | cytosol | 2.5.1.- | k141_884_11 | -
HMGL: Hydroxymethylglutaryl-CoA lyase | Hydroxymethylglutaryl CoA → Acetoacetate + Acetyl-CoA | cytosol | 4.1.3.4 | k141_2119_62 | -
MECDPDH_syn: 2C-methyl-D-erythritol 2,4 cyclodiphosphate dehydratase | 2-C-methyl-D-erythritol 2,4-cyclodiphosphate + Nicotinamide adenine dinucleotide phosphate - reduced → 1-hydroxy-2-methyl-2-(E)-butenyl 4-diphosphate + H2O + Nicotinamide adenine dinucleotide phosphate | cytosol | - | k141_2365_54 | -

Genes: k141_2942_8, k141_884_11, k141_2119_62, k141_2365_54